A KEGG organism pathway
Organism: Salmonella enterica subsp. enterica serovar Pullorum (Prokaryotes > Bacteria > Enterobacteria > Salmonella) (part 3 of 3)
The steps and any description are KEGG's general ones. This genome's genes are matched to them by orthology.

Further reactions:
Phosphatidylcholine <=> (9Z,12Z,15Z)-Octadecatrienoic acid. Phosphatidylcholine + H2O <=> 2-Acyl-sn-glycero-3-phosphocholine + (9Z,12Z,15Z)-Octadecatrienoic acid (R07860, EC 3.1.1.32). Catalysed by phospholipase A1/A2: I137_16645.
ADP <=> ATP. ATP + NDP <=> ADP + Nucleoside triphosphate (R00331, EC 2.7.4.6). Catalysed by nucleoside-diphosphate kinase: I137_01605.
L-Glutamate 5-semialdehyde <=> L-Glutamyl 5-phosphate. L-Glutamate 5-semialdehyde + Orthophosphate + NADP+ <=> L-Glutamyl 5-phosphate + NADPH + H+ (R03313, EC 1.2.1.41). Catalysed by glutamate-5-semialdehyde dehydrogenase: I137_12395.
N-Acetyl-L-glutamate 5-semialdehyde <=> N-Acetyl-L-glutamate 5-phosphate. N-Acetyl-L-glutamate 5-semialdehyde + Orthophosphate + NADP+ <=> N-Acetyl-L-glutamate 5-phosphate + NADPH + H+ (R03443, EC 1.2.1.38). Catalysed by N-acetyl-gamma-glutamyl-phosphate reductase: I137_16995.
L-Ornithine <=> Putrescine. L-Ornithine <=> Putrescine + CO2 (R00670, EC 4.1.1.17). Catalysed by ornithine decarboxylase: I137_10280.
S-Adenosylmethioninamine + Putrescine <=> Spermidine. S-Adenosylmethioninamine + Putrescine <=> 5'-Methylthioadenosine + Spermidine (R01920, EC 2.5.1.16). Catalysed by spermidine synthase: I137_00810.
sn-Glycerol 3-phosphate <=> Glycerone phosphate. sn-Glycerol 3-phosphate + NAD+ <=> Glycerone phosphate + NADH + H+ (R00842, EC 1.1.1.94). Catalysed by glycerol-3-phosphate dehydrogenase (NAD(P)+): I137_18540.
sn-Glycerol 3-phosphate <=> Glycerone phosphate. sn-Glycerol 3-phosphate + NADP+ <=> Glycerone phosphate + NADPH + H+ (R00844, EC 1.1.1.94). Catalysed by glycerol-3-phosphate dehydrogenase (NAD(P)+): I137_18540.
sn-Glycerol 3-phosphate <=> Glycerone phosphate. sn-Glycerol 3-phosphate + FAD <=> Glycerone phosphate + FADH2 (R00848, EC 1.1.5.3). Catalysed by glycerol-3-phosphate dehydrogenase: glpA (I137_02795), glpD (I137_19385); glycerol-3-phosphate dehydrogenase subunit B: I137_02790; glycerol-3-phosphate dehydrogenase subunit C: glpC (I137_02785).
sn-Glycerol 3-phosphate <=> 1-Acyl-sn-glycerol 3-phosphate. sn-Glycerol 3-phosphate + Acyl-CoA <=> 1-Acyl-sn-glycerol 3-phosphate + CoA (R00851, EC 2.3.1.15). Catalysed by glycerol-3-phosphate O-acyltransferase: I137_20225.
D-Ribulose 5-phosphate <=> D-Xylulose 5-phosphate (R01529, EC 5.1.3.1). Catalysed by ribulose-phosphate 3-epimerase: I137_17215, I137_19585.
2-Polyprenyl-6-methoxyphenol <=> 2-Polyprenyl-6-methoxy-1,4-benzoquinone. 2-Polyprenyl-6-methoxyphenol + Oxygen <=> 2-Polyprenyl-6-methoxy-1,4-benzoquinone + H2O (R08773, EC 1.14.13.-). Catalysed by 2-octaprenyl-6-methoxyphenol hydroxylase: I137_14600.
2-Polyprenyl-6-methoxy-1,4-benzoquinone <=> 2-Polyprenyl-3-methyl-6-methoxy-1,4-benzoquinone. 2-Polyprenyl-6-methoxy-1,4-benzoquinone + S-Adenosyl-L-methionine <=> 2-Polyprenyl-3-methyl-6-methoxy-1,4-benzoquinone + S-Adenosyl-L-homocysteine (R08774). Catalysed by demethylmenaquinone methyltransferase / 2-methoxy-6-polyprenyl-1,4-benzoquinol methylase: ubiE.
D-Fructose 6-phosphate <=> D-Fructose 1,6-bisphosphate. ATP + D-Fructose 6-phosphate <=> ADP + D-Fructose 1,6-bisphosphate (R00756, EC 2.7.1.11). Catalysed by 6-phosphofructokinase 1: I137_17300; 6-phosphofructokinase 2: I137_05255.
D-Fructose 1,6-bisphosphate <=> Glycerone phosphate + D-Glyceraldehyde 3-phosphate (R01068, EC 4.1.2.13). Catalysed by fructose-bisphosphate aldolase, class II: I137_14655; fructose-bisphosphate aldolase, class I: I137_03405.
D-Glyceraldehyde 3-phosphate <=> Glycerone phosphate (R01015, EC 5.3.1.1). Catalysed by triosephosphate isomerase (TIM): I137_17210.
D-Glyceraldehyde 3-phosphate <=> 3-Phospho-D-glyceroyl phosphate. D-Glyceraldehyde 3-phosphate + Orthophosphate + NAD+ <=> 3-Phospho-D-glyceroyl phosphate + NADH + H+ (R01061, EC 1.2.1.12). Catalysed by glyceraldehyde 3-phosphate dehydrogenase (phosphorylating): I137_05025.
D-Glyceraldehyde 3-phosphate + D-Fructose 6-phosphate <=> D-Erythrose 4-phosphate + D-Xylulose 5-phosphate. D-Fructose 6-phosphate + D-Glyceraldehyde 3-phosphate <=> D-Erythrose 4-phosphate + D-Xylulose 5-phosphate (R01067, EC 2.2.1.1). Catalysed by transketolase: I137_01840, I137_02520, I137_02525, I137_14695.
D-Glyceraldehyde 3-phosphate + Sedoheptulose 7-phosphate <=> D-Xylulose 5-phosphate + D-Ribose 5-phosphate. Sedoheptulose 7-phosphate + D-Glyceraldehyde 3-phosphate <=> D-Ribose 5-phosphate + D-Xylulose 5-phosphate (R01641, EC 2.2.1.1). Catalysed by transketolase: I137_01840, I137_02520, I137_02525, I137_14695.
D-Ribose 5-phosphate <=> 5-Phospho-alpha-D-ribose 1-diphosphate. ATP + D-Ribose 5-phosphate <=> AMP + 5-Phospho-alpha-D-ribose 1-diphosphate (R01049, EC 2.7.6.1). Catalysed by ribose-phosphate pyrophosphokinase: I137_07210.
D-Ribose 5-phosphate <=> D-Ribulose 5-phosphate (R01056, EC 5.3.1.6). Catalysed by ribose 5-phosphate isomerase A: I137_14630.
D-Glyceraldehyde 3-phosphate + Sedoheptulose 7-phosphate <=> D-Erythrose 4-phosphate + D-Fructose 6-phosphate. Sedoheptulose 7-phosphate + D-Glyceraldehyde 3-phosphate <=> D-Erythrose 4-phosphate + D-Fructose 6-phosphate (R08575, EC 2.2.1.2). Catalysed by transaldolase: I137_00025, I137_01845.
D-Fructose 6-phosphate <=> D-Fructose 1,6-bisphosphate. D-Fructose 1,6-bisphosphate + H2O <=> D-Fructose 6-phosphate + Orthophosphate (R00762, EC 3.1.3.11). Catalysed by fructose-1,6-bisphosphatase I: I137_21110.
2-Oxoadipate <=> Glutaryl-CoA. 2-Oxoadipate + CoA + NAD+ <=> Glutaryl-CoA + CO2 + NADH + H+ (R01933, EC 1.2.1.-). Catalysed by dihydrolipoyl dehydrogenase: I137_00740; 2-oxoglutarate dehydrogenase E2 component (dihydrolipoamide succinyltransferase): I137_10170.
Indole <=> L-Tryptophan. L-Serine + Indole <=> L-Tryptophan + H2O (R00674, EC 4.2.1.20). Catalysed by tryptophan synthase alpha chain: I137_06955; tryptophan synthase beta chain: I137_06950.
S-Adenosyl-L-methionine <=> S-Adenosylmethioninamine. S-Adenosyl-L-methionine + H+ <=> S-Adenosylmethioninamine + CO2 (R00178, EC 4.1.1.50). Catalysed by S-adenosylmethionine decarboxylase: I137_00805.
Shikimate <=> 3-Dehydroshikimate. Shikimate + NAD+ <=> 3-Dehydroshikimate + NADH + H+ (R06847, EC 1.1.1.282). Catalysed by quinate/shikimate dehydrogenase: I137_05420.
L-Arginine <=> L-Citrulline. L-Arginine + H2O <=> L-Citrulline + Ammonia (R00552, EC 3.5.3.6). Catalysed by arginine deiminase: I137_21255.
L-Arginine <=> Agmatine. L-Arginine <=> Agmatine + CO2 (R00566, EC 4.1.1.19). Catalysed by arginine decarboxylase: I137_20540; arginine decarboxylase: I137_14755.
Agmatine <=> Putrescine. Agmatine + H2O <=> Putrescine + Urea (R01157, EC 3.5.3.11). Catalysed by agmatinase: I137_14705.
Prephenate <=> 3-(4-Hydroxyphenyl)pyruvate. Prephenate + NAD+ <=> 3-(4-Hydroxyphenyl)pyruvate + CO2 + NADH + H+ (R01728, EC 1.3.1.12). Catalysed by chorismate mutase / prephenate dehydrogenase: tyrA.
Isocitrate <=> Oxalosuccinate. Isocitrate + NADP+ <=> Oxalosuccinate + NADPH + H+ (R01899, EC 1.1.1.42). Catalysed by isocitrate dehydrogenase: I137_04780.
Oxalosuccinate <=> 2-Oxoglutarate. Oxalosuccinate <=> 2-Oxoglutarate + CO2 (R00268, EC 1.1.1.42). Catalysed by isocitrate dehydrogenase: I137_04780.
(S)-Malate <=> Fumarate. (S)-Malate <=> Fumarate + H2O (R01082, EC 4.2.1.2). Catalysed by fumarate hydratase D: I137_05545; fumarate hydratase, class I: I137_20555; fumarate hydratase subunit alpha: I137_10065; fumarate hydratase subunit beta: I137_10070; fumarate hydratase, class II: fumC (I137_05945).
D-Glucose 1-phosphate <=> alpha-D-Glucose 6-phosphate (R00959, EC 5.4.2.2). Catalysed by phosphoglucomutase: I137_10295.
alpha-D-Glucose 6-phosphate <=> beta-D-Glucose 6-phosphate (R02739, EC 5.1.3.15, 5.3.1.9). Catalysed by glucose-6-phosphate 1-epimerase: I137_05015; glucose-6-phosphate isomerase: pgi (I137_20155).
beta-D-Glucose 6-phosphate <=> D-Glucono-1,5-lactone 6-phosphate. beta-D-Glucose 6-phosphate + NADP+ <=> D-Glucono-1,5-lactone 6-phosphate + NADPH + H+ (R02736, EC 1.1.1.363, 1.1.1.49). Catalysed by glucose-6-phosphate 1-dehydrogenase: I137_08030.
D-Glucono-1,5-lactone 6-phosphate <=> 6-Phospho-D-gluconate. D-Glucono-1,5-lactone 6-phosphate + H2O <=> 6-Phospho-D-gluconate (R02035, EC 3.1.1.31). Catalysed by 6-phosphogluconolactonase: I137_09955.
6-Phospho-D-gluconate <=> D-Ribulose 5-phosphate. 6-Phospho-D-gluconate + NADP+ <=> D-Ribulose 5-phosphate + CO2 + NADPH + H+ (R01528, EC 1.1.1.44). Catalysed by 6-phosphogluconate dehydrogenase: I137_03675.
6-Phospho-D-gluconate <=> D-Ribulose 5-phosphate. 6-Phospho-D-gluconate + NAD+ <=> D-Ribulose 5-phosphate + CO2 + NADH + H+ (R10221, EC 1.1.1.343). Catalysed by 6-phosphogluconate dehydrogenase: I137_03675.
beta-D-Glucose 6-phosphate <=> D-Glucono-1,5-lactone 6-phosphate. beta-D-Glucose 6-phosphate + NAD+ <=> D-Glucono-1,5-lactone 6-phosphate + NADH + H+ (R10907, EC 1.1.1.363). Catalysed by glucose-6-phosphate 1-dehydrogenase: I137_08030.
alpha-D-Glucose 6-phosphate <=> beta-D-Fructose 6-phosphate (R02740, EC 5.3.1.9). Catalysed by glucose-6-phosphate isomerase: pgi.
alpha-D-Glucose 6-phosphate <=> D-Fructose 6-phosphate (R13199, EC 5.3.1.9). Catalysed by glucose-6-phosphate isomerase: pgi.
D-Glucose 1-phosphate <=> D-Glucose 6-phosphate (R08639, EC 5.4.2.2). Catalysed by phosphoglucomutase: I137_10295.
D-Glucose 6-phosphate <=> D-Glucose. ATP + D-Glucose <=> ADP + D-Glucose 6-phosphate (R00299, EC 2.7.1.2). Catalysed by glucokinase: glk (I137_02175).
D-Gluconic acid <=> 6-Phospho-D-gluconate. ATP + D-Gluconic acid <=> ADP + 6-Phospho-D-gluconate (R01737, EC 2.7.1.12). Catalysed by gluconokinase: gntK (I137_19310), idnK (I137_21335).
D-Glucose <=> D-Glucono-1,5-lactone. D-Glucose + Ubiquinone <=> D-Glucono-1,5-lactone + Ubiquinol (R06620, EC 1.1.5.2). Catalysed by quinoprotein glucose dehydrogenase: I137_00825.
D-Glucose 6-phosphate <=> D-Fructose 6-phosphate (R00771, EC 5.3.1.9). Catalysed by glucose-6-phosphate isomerase: pgi.
1D-myo-Inositol 3-phosphate <=> myo-Inositol. 1D-myo-Inositol 3-phosphate + H2O <=> myo-Inositol + Orthophosphate (R01187, EC 3.1.3.25). Catalysed by myo-inositol-1(or 4)-monophosphatase: I137_01500.
Starch <=> D-Glucose 1-phosphate. Starch + Orthophosphate <=> Amylose + D-Glucose 1-phosphate (R02111, EC 2.4.1.1). Catalysed by glycogen phosphorylase: I137_19345, I137_19430; 4-alpha-glucanotransferase: malQ (I137_19435).
Starch <=> Maltose + Dextrin. Starch <=> Dextrin + Maltose (R02112, EC 3.2.1.1). Catalysed by alpha-amylase: I137_08400, malS (I137_18720).
Maltodextrin <=> Maltose. Maltodextrin + H2O <=> Maltose (R11262, EC 3.2.1.1). Catalysed by alpha-amylase: I137_08400, malS.
alpha,alpha-Trehalose <=> D-Glucose. alpha,alpha-Trehalose + H2O <=> 2 D-Glucose (R00010, EC 3.2.1.28). Catalysed by alpha,alpha-trehalase: treA (I137_07285).
L-Homoserine <=> O-Succinyl-L-homoserine. Succinyl-CoA + L-Homoserine <=> CoA + O-Succinyl-L-homoserine (R01777, EC 2.3.1.46). Catalysed by homoserine O-succinyltransferase/O-acetyltransferase: I137_20045.
O-Succinyl-L-homoserine <=> Succinate + L-Cystathionine. O-Succinyl-L-homoserine + L-Cysteine <=> L-Cystathionine + Succinate (R03260, EC 2.5.1.48). Catalysed by cystathionine gamma-synthase: I137_17120.
Succinate <=> Succinyl-CoA. ATP + Succinate + CoA <=> ADP + Orthophosphate + Succinyl-CoA (R00405, EC 6.2.1.5). Catalysed by succinyl-CoA synthetase alpha subunit: I137_10160; succinyl-CoA synthetase beta subunit: sucC (I137_10165).
Succinate <=> Fumarate. Quinone + Succinate <=> Hydroquinone + Fumarate (R02164, EC 1.3.5.1). Catalysed by succinate dehydrogenase iron-sulfur subunit: sdhB (I137_10180); succinate dehydrogenase cytochrome b subunit: I137_10195; succinate dehydrogenase membrane anchor subunit: sdhD (I137_10190); succinate dehydrogenase flavoprotein subunit: I137_20745; succinate dehydrogenase iron-sulfur subunit: I137_20740; succinate dehydrogenase subunit C: I137_20735; succinate dehydrogenase subunit D: I137_20730.
L-Threonine <=> Glycine. L-Threonine <=> Glycine + Acetaldehyde (R00751, EC 4.1.2.48). Catalysed by threonine aldolase: I137_09425.
L-Threonine <=> 2-Oxobutanoate. L-Threonine <=> 2-Oxobutanoate + Ammonia (R00996, EC 4.3.1.19). Catalysed by threonine dehydratase: I137_15540, I137_16880.
Fe-coproporphyrin III <=> Coproporphyrin III. Fe-coproporphyrin III + 2 H+ <=> Coproporphyrin III + Fe2+ (R11329, EC 4.99.1.9). Catalysed by protoporphyrin/coproporphyrin ferrochelatase: I137_11270.
Aminofructose 6-phosphate <=> Iminoerythrose 4-phosphate. Aminofructose 6-phosphate + D-Ribose 5-phosphate <=> Iminoerythrose 4-phosphate + Sedoheptulose 7-phosphate (R06590, EC 2.2.1.1). Catalysed by transketolase: I137_01840, I137_02520, I137_02525, I137_14695.
AMP <=> ADP. ATP + AMP <=> 2 ADP (R00127, EC 2.7.4.3). Catalysed by adenylate kinase: adk (I137_11275).
IMP <=> 1-(5'-Phosphoribosyl)-5-formamido-4-imidazolecarboxamide. IMP + H2O <=> 1-(5'-Phosphoribosyl)-5-formamido-4-imidazolecarboxamide (R01127, EC 3.5.4.10). Catalysed by phosphoribosylaminoimidazolecarboxamide formyltransferase / IMP cyclohydrolase: purH (I137_16285).
IMP <=> Xanthosine 5'-phosphate. IMP + NAD+ + H2O <=> Xanthosine 5'-phosphate + NADH + H+ (R01130, EC 1.1.1.205). Catalysed by IMP dehydrogenase: I137_01670.
Xanthosine 5'-phosphate <=> Xanthine. Xanthosine 5'-phosphate + Diphosphate <=> Xanthine + 5-Phospho-alpha-D-ribose 1-diphosphate (R02142, EC 2.4.2.22, 2.4.2.8). Catalysed by hypoxanthine phosphoribosyltransferase: I137_00830; xanthine phosphoribosyltransferase: I137_12420.
Xanthosine 5'-phosphate <=> Xanthosine. Xanthosine 5'-phosphate + H2O <=> Xanthosine + Orthophosphate (R02719, EC 3.1.3.5). Catalysed by 5'-nucleotidase: I137_10380; 5'/3'-nucleotidase: surE (I137_13935); 5'-nucleotidase / UDP-sugar diphosphatase: ushA (I137_11245).
Xanthosine <=> Xanthine. Xanthosine + Orthophosphate <=> Xanthine + alpha-D-Ribose 1-phosphate (R02297, EC 2.4.2.1). Catalysed by purine-nucleoside phosphorylase: I137_02085; purine-nucleoside phosphorylase: deoD (I137_21785); purine/pyrimidine-nucleoside phosphorylase: I137_11730.
L-Asparagine <=> L-Aspartate. ATP + L-Aspartate + Ammonia <=> AMP + Diphosphate + L-Asparagine (R00483, EC 6.3.1.1). Catalysed by aspartate--ammonia ligase: I137_17740.
L-Asparagine <=> L-Aspartate. L-Asparagine + H2O <=> L-Aspartate + Ammonia (R00485, EC 3.5.1.1). Catalysed by L-asparaginase: ansA (I137_05100), ansB (I137_14850), I137_19050; L-asparaginase / beta-aspartyl-peptidase: I137_09665.
Sulfate <=> Adenylyl sulfate. ATP + Sulfate <=> Diphosphate + Adenylyl sulfate (R00529, EC 2.7.7.4). Catalysed by sulfate adenylyltransferase subunit 1: cysN (I137_13970).
Ethanol <=> Acetaldehyde. Ethanol + NADP+ <=> Acetaldehyde + NADPH + H+ (R00746, EC 1.1.1.2). Catalysed by alcohol/geraniol dehydrogenase (NADP+): I137_21340.
Ethanol <=> Acetaldehyde. Ethanol + NAD+ <=> Acetaldehyde + NADH + H+ (R00754, EC 1.1.1.1). Catalysed by S-(hydroxymethyl)glutathione dehydrogenase / alcohol dehydrogenase: I137_06510; alcohol dehydrogenase: I137_01895; acetaldehyde dehydrogenase / alcohol dehydrogenase: I137_07055; alcohol dehydrogenase, propanol-preferring: adhP (I137_06385); alcohol dehydrogenase: I137_17400.
5-Phosphoribosylamine <=> 5-Phospho-alpha-D-ribose 1-diphosphate. 5-Phosphoribosylamine + Diphosphate + L-Glutamate <=> L-Glutamine + 5-Phospho-alpha-D-ribose 1-diphosphate + H2O (R01072, EC 2.4.2.14). Catalysed by amidophosphoribosyltransferase: I137_02410.
L-Leucine <=> 4-Methyl-2-oxopentanoate. L-Leucine + 2-Oxoglutarate <=> 4-Methyl-2-oxopentanoate + L-Glutamate (R01090, EC 2.6.1.42). Catalysed by branched-chain amino acid aminotransferase: I137_16890.
Butanoyl-CoA <=> Crotonoyl-CoA. Butanoyl-CoA + FAD <=> FADH2 + Crotonoyl-CoA (R01175, EC 1.3.8.7). Catalysed by acyl-CoA dehydrogenase: I137_09610.
alpha-D-Glucose <=> beta-D-Glucose (R01602, EC 5.1.3.3). Catalysed by aldose 1-epimerase: galM (I137_10010).
beta-D-Glucose <=> beta-D-Glucose 6-phosphate. ATP + beta-D-Glucose <=> ADP + beta-D-Glucose 6-phosphate (R01600, EC 2.7.1.2). Catalysed by glucokinase: glk.
Apo-[acyl-carrier protein] <=> Acyl-carrier protein. CoA + Apo-[acyl-carrier protein] <=> Adenosine 3',5'-bisphosphate + Acyl-carrier protein (R01625, EC 2.7.8.7). Catalysed by holo-[acyl-carrier protein] synthase: acpS (I137_01360); enterobactin synthetase component D / holo-[acyl-carrier protein] synthase: I137_10860.
alpha-D-Glucose <=> alpha-D-Glucose 6-phosphate. ATP + alpha-D-Glucose <=> ADP + alpha-D-Glucose 6-phosphate (R01786, EC 2.7.1.2). Catalysed by glucokinase: glk.
(S)-3-Hydroxybutanoyl-CoA <=> Acetoacetyl-CoA. (S)-3-Hydroxybutanoyl-CoA + NAD+ <=> Acetoacetyl-CoA + NADH + H+ (R01975, EC 1.1.1.35). Catalysed by 3-hydroxyacyl-CoA dehydrogenase / enoyl-CoA hydratase / 3-hydroxybutyryl-CoA epimerase: fadJ (I137_02275); 3-hydroxyacyl-CoA dehydrogenase / enoyl-CoA hydratase / 3-hydroxybutyryl-CoA epimerase / enoyl-CoA isomerase: fadB (I137_16515).
N-Acetylornithine <=> N-Acetyl-L-glutamate 5-semialdehyde. N-Acetylornithine + 2-Oxoglutarate <=> N-Acetyl-L-glutamate 5-semialdehyde + L-Glutamate (R02283, EC 2.6.1.11). Catalysed by acetylornithine/N-succinyldiaminopimelate aminotransferase: argD (I137_19670).
Prunasin <=> Mandelonitrile. Prunasin + H2O <=> Mandelonitrile + D-Glucose (R02558, EC 3.2.1.21). Catalysed by beta-glucosidase: I137_03290.
Prunasin <=> Amygdalin. Prunasin + D-Glucose <=> Amygdalin + H2O (R02985, EC 3.2.1.21). Catalysed by beta-glucosidase: I137_03290.
(S)-3-Hydroxybutanoyl-CoA <=> Crotonoyl-CoA. (S)-3-Hydroxybutanoyl-CoA <=> Crotonoyl-CoA + H2O (R03026, EC 4.2.1.17). Catalysed by 3-hydroxyacyl-CoA dehydrogenase / enoyl-CoA hydratase / 3-hydroxybutyryl-CoA epimerase: fadJ; 3-hydroxyacyl-CoA dehydrogenase / enoyl-CoA hydratase / 3-hydroxybutyryl-CoA epimerase / enoyl-CoA isomerase: fadB.
(S)-2-Methylbutanoyl-CoA <=> 2-Methylbut-2-enoyl-CoA. (S)-2-Methylbutanoyl-CoA + Acceptor <=> 2-Methylbut-2-enoyl-CoA + Reduced acceptor (R03172, EC 1.3.8.7). Catalysed by acyl-CoA dehydrogenase: I137_09610.
5-Phosphoribosylamine <=> 5'-Phosphoribosylglycinamide. ATP + 5-Phosphoribosylamine + Glycine <=> ADP + Orthophosphate + 5'-Phosphoribosylglycinamide (R04144, EC 6.3.4.13). Catalysed by phosphoribosylamine---glycine ligase: I137_16290.
5'-Phosphoribosylglycinamide <=> 5'-Phosphoribosyl-N-formylglycinamide. 10-Formyltetrahydrofolate + 5'-Phosphoribosylglycinamide <=> Tetrahydrofolate + 5'-Phosphoribosyl-N-formylglycinamide (R04325, EC 2.1.2.2). Catalysed by phosphoribosylglycinamide formyltransferase 1: purN (I137_01705).
5'-Phosphoribosyl-N-formylglycinamide <=> 2-(Formamido)-N1-(5'-phosphoribosyl)acetamidine. ATP + 5'-Phosphoribosyl-N-formylglycinamide + L-Glutamine + H2O <=> ADP + Orthophosphate + 2-(Formamido)-N1-(5'-phosphoribosyl)acetamidine + L-Glutamate (R04463, EC 6.3.5.3). Catalysed by phosphoribosylformylglycinamidine synthase: I137_01415.
2-(Formamido)-N1-(5'-phosphoribosyl)acetamidine <=> Aminoimidazole ribotide. ATP + 2-(Formamido)-N1-(5'-phosphoribosyl)acetamidine <=> ADP + Orthophosphate + Aminoimidazole ribotide (R04208, EC 6.3.3.1). Catalysed by phosphoribosylformylglycinamidine cyclo-ligase: I137_01710.
Aminoimidazole ribotide <=> 5-Carboxyamino-1-(5-phospho-D-ribosyl)imidazole. ATP + Aminoimidazole ribotide + HCO3- <=> ADP + Orthophosphate + 5-Carboxyamino-1-(5-phospho-D-ribosyl)imidazole (R07404, EC 6.3.4.18). Catalysed by 5-(carboxyamino)imidazole ribonucleotide synthase: I137_11060.
5-Carboxyamino-1-(5-phospho-D-ribosyl)imidazole <=> 1-(5-Phospho-D-ribosyl)-5-amino-4-imidazolecarboxylate (R07405, EC 5.4.99.18). Catalysed by 5-(carboxyamino)imidazole ribonucleotide mutase: purE (I137_11055).
1-(5-Phospho-D-ribosyl)-5-amino-4-imidazolecarboxylate <=> 1-(5'-Phosphoribosyl)-5-amino-4-(N-succinocarboxamide)-imidazole. ATP + 1-(5-Phospho-D-ribosyl)-5-amino-4-imidazolecarboxylate + L-Aspartate <=> ADP + Orthophosphate + 1-(5'-Phosphoribosyl)-5-amino-4-(N-succinocarboxamide)-imidazole (R04591, EC 6.3.2.6). Catalysed by phosphoribosylaminoimidazole-succinocarboxamide synthase: I137_01775.
1-(5'-Phosphoribosyl)-5-amino-4-(N-succinocarboxamide)-imidazole <=> 1-(5'-Phosphoribosyl)-5-amino-4-imidazolecarboxamide. 1-(5'-Phosphoribosyl)-5-amino-4-(N-succinocarboxamide)-imidazole <=> Fumarate + 1-(5'-Phosphoribosyl)-5-amino-4-imidazolecarboxamide (R04559, EC 4.3.2.2). Catalysed by adenylosuccinate lyase: I137_04750.
1-(5'-Phosphoribosyl)-5-amino-4-imidazolecarboxamide <=> 1-(5'-Phosphoribosyl)-5-formamido-4-imidazolecarboxamide. 10-Formyltetrahydrofolate + 1-(5'-Phosphoribosyl)-5-amino-4-imidazolecarboxamide <=> Tetrahydrofolate + 1-(5'-Phosphoribosyl)-5-formamido-4-imidazolecarboxamide (R04560, EC 2.1.2.3). Catalysed by phosphoribosylaminoimidazolecarboxamide formyltransferase / IMP cyclohydrolase: purH.
5'-Phosphoribosylglycinamide <=> 5'-Phosphoribosyl-N-formylglycinamide. Formate + ATP + 5'-Phosphoribosylglycinamide <=> ADP + Orthophosphate + 5'-Phosphoribosyl-N-formylglycinamide (R06974, EC 6.3.1.21). Catalysed by phosphoribosylglycinamide formyltransferase 2: I137_08010.
(2S,3S)-3-Hydroxy-2-methylbutanoyl-CoA <=> 2-Methylacetoacetyl-CoA. (2S,3S)-3-Hydroxy-2-methylbutanoyl-CoA + NAD+ <=> 2-Methylacetoacetyl-CoA + NADH + H+ (R04203, EC 1.1.1.35). Catalysed by 3-hydroxyacyl-CoA dehydrogenase / enoyl-CoA hydratase / 3-hydroxybutyryl-CoA epimerase: fadJ; 3-hydroxyacyl-CoA dehydrogenase / enoyl-CoA hydratase / 3-hydroxybutyryl-CoA epimerase / enoyl-CoA isomerase: fadB.
(2S,3S)-3-Hydroxy-2-methylbutanoyl-CoA <=> 2-Methylbut-2-enoyl-CoA. (2S,3S)-3-Hydroxy-2-methylbutanoyl-CoA <=> 2-Methylbut-2-enoyl-CoA + H2O (R04204, EC 4.2.1.17). Catalysed by 3-hydroxyacyl-CoA dehydrogenase / enoyl-CoA hydratase / 3-hydroxybutyryl-CoA epimerase: fadJ; 3-hydroxyacyl-CoA dehydrogenase / enoyl-CoA hydratase / 3-hydroxybutyryl-CoA epimerase / enoyl-CoA isomerase: fadB.
2-Octaprenyl-6-methoxy-1,4-benzoquinone <=> 2-Octaprenyl-3-methyl-6-methoxy-1,4-benzoquinone. 2-Octaprenyl-6-methoxy-1,4-benzoquinone + S-Adenosyl-L-methionine <=> 2-Octaprenyl-3-methyl-6-methoxy-1,4-benzoquinone + S-Adenosyl-L-homocysteine (R04990). Catalysed by demethylmenaquinone methyltransferase / 2-methoxy-6-polyprenyl-1,4-benzoquinol methylase: ubiE.
2-Octaprenyl-3-methyl-5-hydroxy-6-methoxy-1,4-benzoquinone <=> Ubiquinone-8. 2-Octaprenyl-3-methyl-5-hydroxy-6-methoxy-1,4-benzoquinone + S-Adenosyl-L-methionine <=> Ubiquinone-8 + S-Adenosyl-L-homocysteine (R05614, EC 2.1.1.64). Catalysed by 2-polyprenyl-6-hydroxyphenyl methylase / 3-demethylubiquinone-9 3-methyltransferase: I137_02835.
UDP-glucose <=> D-Glucose 1-phosphate. UTP + D-Glucose 1-phosphate <=> Diphosphate + UDP-glucose (R00289, EC 2.7.7.9). Catalysed by UTP--glucose-1-phosphate uridylyltransferase: I137_03585, I137_07070.
D-Fructose <=> D-Fructose 6-phosphate. ATP + D-Fructose <=> ADP + D-Fructose 6-phosphate (R00760, EC 2.7.1.4). Catalysed by fructokinase: I137_11720.
UDP-glucose <=> alpha,alpha'-Trehalose 6-phosphate. UDP-glucose + alpha-D-Glucose 6-phosphate <=> UDP + alpha,alpha'-Trehalose 6-phosphate (R02737, EC 2.4.1.15). Catalysed by trehalose 6-phosphate synthase: I137_08230.
alpha,alpha'-Trehalose 6-phosphate <=> alpha,alpha-Trehalose. alpha,alpha'-Trehalose 6-phosphate + H2O <=> alpha,alpha-Trehalose + Orthophosphate (R02778, EC 3.1.3.12). Catalysed by trehalose 6-phosphate phosphatase: I137_08235.
Enzyme N6-(dihydrolipoyl)lysine + NAD+ <=> Enzyme N6-(lipoyl)lysine + NADH + H+ (R07618, EC 1.8.1.4). Catalysed by dihydrolipoyl dehydrogenase: I137_00740.
Sinigrin-6-phosphate + H2O <=> Allyl isothiocyanate + Sulfate + D-Glucose 6-phosphate (R13792, EC 3.2.1.86). Catalysed by 6-phospho-beta-glucosidase: I137_14570, I137_18175.

Other genes on the map:
I137_19390: thiosulfate sulfurtransferase [K02439; EC 2.8.1.1]
I137_04555: phosphate acyltransferase [K03621; EC 2.3.1.274]
I137_15650: hypothetical protein [K24843]

The pathway described above: Biosynthesis of secondary metabolites - Salmonella enterica subsp. enterica serovar Pullorum
KEGG pathway seep01110

Modules complete in this genome:
Valine/isoleucine biosynthesis, pyruvate => valine / 2-oxobutanoate => isoleucine (M00019)
Cysteine biosynthesis, serine => cysteine (M00021)
Shikimate pathway, phosphoenolpyruvate + erythrose-4P => chorismate (M00022)
Phenylalanine biosynthesis, chorismate => phenylpyruvate => phenylalanine (M00024)
Riboflavin biosynthesis, plants and bacteria, GTP => riboflavin/FMN/FAD (M00125)
C10-C20 isoprenoid biosynthesis, bacteria (M00364)
Glyoxylate cycle (M00012)
Pantothenate biosynthesis, valine/L-aspartate => pantothenate (M00119)
Heme biosynthesis, plants and bacteria, glutamate => heme (M00121)
C5 isoprenoid biosynthesis, non-mevalonate pathway (M00096)
Siroheme biosynthesis, glutamyl-tRNA => siroheme (M00846)
dTDP-L-Rha biosynthesis, Glc-1P => dTDP-L-Rha (M00793)
Ubiquinone biosynthesis, O2-independent, prokaryotes, chorismate (+ polyprenyl-PP) => ubiquinol (M00989)

Related pathways:
Glycolysis / Gluconeogenesis; Citrate cycle (TCA cycle); Pentose phosphate pathway; Ascorbate and aldarate metabolism; Ubiquinone and other terpenoid-quinone biosynthesis; Arginine biosynthesis; Purine metabolism; Alanine, aspartate and glutamate metabolism; Glycine, serine and threonine metabolism; Monobactam biosynthesis; Cysteine and methionine metabolism; Valine, leucine and isoleucine degradation; Valine, leucine and isoleucine biosynthesis; Lysine biosynthesis; Carbapenem biosynthesis; Histidine metabolism; Tryptophan metabolism; Phenylalanine, tyrosine and tryptophan biosynthesis; Novobiocin biosynthesis; Phosphonate and phosphinate metabolism; Cyanoamino acid metabolism; Starch and sucrose metabolism; Streptomycin biosynthesis; Polyketide sugar unit biosynthesis; Acarbose and validamycin biosynthesis; Glycerophospholipid metabolism; alpha-Linolenic acid metabolism; Glyoxylate and dicarboxylate metabolism; Butanoate metabolism; Riboflavin metabolism; Pantothenate and CoA biosynthesis; Porphyrin metabolism; Terpenoid backbone biosynthesis; Biosynthesis of various plant secondary metabolites; Biosynthesis of siderophore group nonribosomal peptides
